Drug metabolism - other enzymes in Mycoplasmoides pneumoniae 51494
Subsystem of 1263758.3 (emmamglass/PATHGENN), a genome-scale metabolic model of Mycoplasmoides pneumoniae 51494. It holds 8 reactions and 5 genes.
The model file names no subsystems; reactions are grouped by the subsystem or pathway that their identifiers have in BiGG, VMH, KEGG or MetaCyc, so a group may be only a fragment of its pathway.
The model names genes by KEGG entries, such as mpn:MPN672. These are probably homologs, not this organism's own genes.

1. 6-Methylthiopurine 5'-Monophosphate Ribonucleotide:Diphosphate Phospho-D-Ribosyltransferase, EC 2.4.2.8
   6-Methylmercaptopurine + PRPP <=> 6-Methylthioinosine-5'-monophosphate + PPi + H+  (cytosol)
   Genes: mpn:MPN672

2. 6-Thioinosine 5'-Monophosphate:Diphosphate Phospho-D-Ribosyltransferase, EC 2.4.2.8
   Mercaptopurine + PRPP <=> 6-Thioinosine 5'-monophosphate + PPi + H+  (cytosol)
   Genes: mpn:MPN672

3. 6-Thioguanosine Monophosphate:Diphosphate Phospho-D-Ribosyltransferase, EC 2.4.2.8
   Thioguanine + PRPP <=> 6-Thioguanosine monophosphate + PPi + H+  (cytosol)
   Genes: mpn:MPN672

4. 5'-deoxy-5-fluorocytidine aminohydrolase, EC 3.5.4.5
   5'-Deoxy-5-fluorocytidine + H2O + H+ <=> Doxifluridine + NH3  (cytosol)
   Genes: mpn:MPN065

5. 5'-deoxy-5-fluorouridine:phosphate deoxy-alpha-D-ribosyltransferase, EC 2.4.2.4
   5-FU + 5-Deoxyribose-1-phosphate => Phosphate + Doxifluridine  (cytosol)
   Genes: mpn:MPN064

6. 5-fluorodeoxyuridine:phosphate deoxy-alpha-D-ribosyltransferase, EC 2.4.2.4
   deoxyribose-1-phosphate + 5-FU => Floxuridine + Phosphate  (cytosol)
   Genes: mpn:MPN064

7. ATP:5-fluorodeoxyuridine 5'-phosphotransferase, EC 2.7.1.21
   ATP + Floxuridine <=> 5-Fluorodeoxyuridine monophosphate + ADP + H+  (cytosol)
   Genes: mpm:MPNA0440

8. ATP:5-fluorouridine 5'-phosphotransferase, EC 2.7.1.48
   5-Fluorouridine + ATP <=> 5-Fluorouridine monophosphate + ADP + H+  (cytosol)
   Genes: mpn:MPN561

Genes: mpm:MPNA0440, mpn:MPN672, mpn:MPN065, mpn:MPN064, mpn:MPN561